KBase model GCF_000284255.1: Peptidoglycan biosynthesis
Organism: Rubrivivax gelatinosus IL144
7 reactions and 6 genes.
The model file names no subsystems; reactions are grouped by the subsystem or pathway that their identifiers have in BiGG, VMH, KEGG or MetaCyc, so a group may be only a fragment of its pathway.

- H2O + Bactoprenyl diphosphate => Phosphate + 2 H+ + Undecaprenylphosphate in the cytosol. Undecaprenyl-diphosphate phosphohydrolase (EC 3.6.1.27), encoded by RGE_RS06420 and RGE_RS17080.
- Undecaprenylphosphate + UDPMurAc(oyl-L-Ala-D-gamma-Glu-L-Lys-D-Ala-D-Ala) <=> UMP + MurAc(oyl-L-Ala-D-gamma-Glu-L-Lys-D-Ala-D-Ala)-diphospho- undecaprenol in the cytosol. UDPMurAc(oyl-L-Ala-D-gamma-Glu-L-Lys-D-Ala-D-Ala):undecaprenyl-phosphate phospho-N-acetylmuramoyl-pentapeptide-transferase (EC 2.7.8.13), encoded by RGE_RS04670.
- Undecaprenylphosphate + UDP-N-acetylmuramoyl-L-alanyl-D-glutamyl-6-carboxy-L-lysyl-D-alanyl- D-alanine <=> UMP + Undecaprenyl-diphospho-N-acetylmuramoyl-L-alanyl-D-glutamyl-meso-2-6-diaminopimeloyl-D-alanyl-D-alanine in the cytosol. UDP-N-acetylmuramoyl-L-alanyl-gamma-D-glutamyl-meso-2,6-diaminopimeloyl-D-alanyl-D-alanine:undecaprenyl-phosphate phospho-N-acetylmuramoyl-pentapeptide-transferase (EC 2.7.8.13), encoded by RGE_RS04670.
- UDP-N-acetylglucosamine + Undecaprenyl-diphospho-N-acetylmuramoyl-L-alanyl-D-glutamyl-meso-2-6-diaminopimeloyl-D-alanyl-D-alanine <=> UDP + Undecaprenyl-diphospho-N-acetylmuramoyl--N-acetylglucosamine-L-ala-D-glu-meso-2-6-diaminopimeloyl-D-ala-D-ala in the cytosol. UDP-N-acetyl-D-glucosamine:undecaprenyl-diphospho-N-acetylmuramoyl-L-alanyl-gamma-D-glutamyl-meso-2,6-diaminopimeloyl-D-alanyl-D-alanine 4-beta-N-acetylglucosaminlytransferase (EC 2.4.1.227), encoded by RGE_RS04685.
- ATP + NH3 + Undecaprenyl-diphospho-N-acetylmuramoyl--N-acetylglucosamine-L-ala-D-glu-meso-2-6-diaminopimeloyl-D-ala-D-ala => ADP + Phosphate + H+ + Undecaprenyl-diphospho-N-acetylmuramoyl-(N-acetylglucosamine)-L-alanyl-D-glutaminyl-meso-2,6-diaminopimeloyl-D-alanyl-D-alanine in the cytosol. Undecaprenyl-diphospho-N-acetylmuramoyl-(N-acetylglucosamine)- (EC 6.3.1.2), encoded by RGE_RS07055 and RGE_RS12805.
- UDP-N-acetylglucosamine + MurAc(oyl-L-Ala-D-gamma-Glu-L-Lys-D-Ala-D-Ala)-diphospho- undecaprenol <=> UDP + Undecaprenyl-diphospho-N-acetylmuramoyl-(N-acetylglucosamine)-L-alanyl-gamma-D-glutamyl-L-lysyl-D-alanyl-D-alanine in the cytosol. UDP-N-acetyl-D-glucosamine:N-acetyl-alpha-D-muramyl(oyl-L-Ala-gamma-D-Glu-L-Lys-D-Ala-D-Ala)-diphosphoundecaprenol 4-beta-N-acetylglucosaminlytransferase (EC 2.4.1.227), encoded by RGE_RS04685.
- ATP + NH3 + Undecaprenyl-diphospho-N-acetylmuramoyl-(N-acetylglucosamine)-L-alanyl-gamma-D-glutamyl-L-lysyl-D-alanyl-D-alanine => ADP + Phosphate + H+ + Undecaprenyl-diphospho-N-acetylmuramoyl-(N-acetylglucosamine)-L-alanyl-D-isoglutaminyl-L-lysyl-D-alanyl-D-alanine in the cytosol. Undecaprenyl-diphospho-N-acetylmuramoyl-(N-acetylglucosamine)-L-alanyl-gamma-D-glutamyl-L-lysyl-D-alanyl-D-alanine:ammonia ligase (ADP-forming) (EC 6.3.5.-), encoded by RGE_RS07055 and RGE_RS12805.